iEcDH1_1363 (pascalaldo/bigg_models_data): genome-scale metabolic model of an organism or community that the file does not name
File iEcDH1_1363.xml in the GitHub repository pascalaldo/bigg_models_data.

The model has 2752 reactions, 1950 metabolites and 1362 genes. Metabolites by compartment: cytosol 1087, periplasm 478, extracellular space 385.
The model file names no subsystems; reactions are grouped by the subsystem or pathway that their identifiers have in BiGG, VMH, KEGG or MetaCyc, so a group may be only a fragment of its pathway.

Subsystems (reactions, genes):
- Transport, Inner Membrane: 328, 246
- Transport, Outer Membrane Porin: 286, 7
- Glycerophospholipid metabolism: 248, 26
- Cofactor and Prosthetic Group Biosynthesis: 228, 179
- Exchange and demand reactions: 219, 0
- Alternate Carbon Metabolism: 196, 179
- Exchange/demand reaction: 173, 0
- Nucleotide Salvage Pathway: 141, 79
- Cell Envelope Biosynthesis: 134, 53
- Inorganic Ion Transport and Metabolism: 117, 81
- Lipopolysaccharide Biosynthesis / Recycling: 73, 58
- Membrane Lipid Metabolism: 49, 15
- Transport, Outer Membrane: 46, 23
- Oxidative Phosphorylation: 45, 86
- Arginine and proline metabolism: 41, 42
- Murein Recycling: 38, 29
- Transport: 25, 23
- Purine and Pyrimidine Biosynthesis: 25, 22
- Tyrosine, Tryptophan, and Phenylalanine Metabolism: 23, 24
- tRNA charging: 22, 24
- Glycolysis / Gluconeogenesis: 22, 33
- Reactions with no subsystem: 17, 22
- Threonine and Lysine Metabolism: 17, 17
- Valine, leucine, and isoleucine metabolism: 16, 15
- Methionine Metabolism: 16, 15
- Nitrogen metabolism: 15, 19
- Murein Biosynthesis: 15, 10
- Citric Acid Cycle: 14, 21
- Cysteine Metabolism: 14, 23
- Glycine and Serine Metabolism: 14, 14
- Pyruvate metabolism: 12, 40
- Pentose phosphate pathway: 12, 14
- Aromatic Acid Breakdown: 12, 12
- Histidine metabolism: 10, 9
- Methylglyoxal Metabolism: 9, 8
- Alanine and Aspartate Metabolism: 9, 12
- Folate Metabolism: 9, 10
- Anaplerotic Reactions: 8, 10
- Transport, periplasmatic: 7, 2
- Glutamate metabolism: 6, 11
- Glyoxylate Metabolism: 4, 4
- Lysine metabolism: 3, 3
- Alternate Carbon: 2, 1
- Biomass and maintenance functions: 2, 2
- ROS Detoxification: 2, 4
- Respiration: 2, 1
- Glycine, serine, alanine, and threonine metabolism: 2, 2
- Alternate Carbon source: 2, 1
- penicillin breakdown: 2, 4
- Benzoate degradation: 1, 1
- Glycine, serine and threonine metabolism: 1, 1
- Alternate Carbon and Nitrogen source, Amines and Polyamines Metabolism: 1, 1
- Other Amino Acid Metabolism: 1, 1
- Sulfite metabolism: 1, 1
- Iron uptake and metabolism: 1, 3
- Glutathione metabolism: 1, 1
- Butanoate metabolism: 1, 2
- Ubiquinone and other terpenoid-quinone biosynthesis: 1, 1
- Selenoamino acid metabolism: 1, 1
- Sulfur metabolism: 1, 2
- Cofactor and Prosthetic Group Metabolism: 1, 4
- Nucleotides and nucleic acids: 1, 0
- Translation: 1, 1
- Fatty acid oxidation: 1, 1
- Phenylalanine metabolism: 1, 5
- Purine synthesis: 1, 1
- Tryptophan metabolism: 1, 1
- Transport, extracellular: 1, 0
- Ubiquinone Biosynthesis: 1, 1

Biomass reaction E. coli biomass objective function (iJO1366) - WT - with 53.95 GAM estimate: 0.000223 10-Formyltetrahydrofolate [cytosol] + 0.000223 2-Demethylmenaquinol 8 [cytosol] + 2.5e-05 [2Fe-2S] iron-sulfur cluster [cytosol] + 0.000248 [4Fe-4S] iron-sulfur cluster [cytosol] + 0.000223 5-Methyltetrahydrofolate [cytosol] + 0.000279 Acetyl-CoA [cytosol] + 0.000223 Adenosylcobalamin [cytosol] + 0.499149 L-Alanine [cytosol] + 0.000223 S-Adenosyl-L-methionine [cytosol] + 0.28742 L-Arginine [cytosol] + 0.234232 L-Asparagine [cytosol] + 0.234232 L-Aspartate [cytosol] + 54.12 ATP [cytosol] + 0.000116 bis-molybdopterin guanine dinucleotide [cytosol] + 2e-06 Biotin [cytosol] + 0.004952 Calcium [cytosol] + 0.000223 chorismate [cytosol] + 0.004952 Chloride [cytosol] + 0.002944 cardiolipin (tetrahexadecanoyl, n-C16:0) [periplasm] + 0.00229 cardiolipin (tetrahexadec-9-enoyl, n-C16:1) [periplasm] + 0.00118 cardiolipin (tetraoctadec-11-enoyl, n-C18:1) [periplasm] + 0.000168 Coenzyme A [cytosol] + 2.4e-05 Co2+ [cytosol] + 0.008151 core oligosaccharide lipid A [extracellular space] + 0.129799 CTP [cytosol] + 0.000674 Cu2+ [cytosol] + 0.088988 L-Cysteine [cytosol] + 0.024805 dATP [cytosol] + 0.025612 dCTP [cytosol] + 0.025612 dGTP [cytosol] + 0.024805 dTTP [cytosol] + 0.000223 Enterochelin [cytosol] + 0.000223 Flavin adenine dinucleotide oxidized [cytosol] + 0.006388 Fe2+ [cytosol] + 0.007428 Fe3+ [cytosol] + 0.255712 L-Glutamine [cytosol] + 0.255712 L-Glutamate [cytosol] + 0.595297 Glycine [cytosol] + 0.154187 Glycogen [cytosol] + 0.000223 Reduced glutathione [cytosol] + 0.209121 GTP [cytosol] + 48.7529 H2O [cytosol] + 0.000223 Heme O [cytosol] + 0.092056 L-Histidine [cytosol] + 0.282306 L-Isoleucine [cytosol] + 0.18569 potassium [cytosol] + 0.437778 L-Leucine [cytosol] + 3e-06 lipoate (protein bound) [cytosol] + 0.333448 L-Lysine [cytosol] + 3.1e-05 Malonyl-CoA [cytosol] + 0.149336 L-Methionine [cytosol] + 0.008253 magnesium [cytosol] + 0.000223 5,10-Methylenetetrahydrofolate [cytosol] + 0.000658 Mn2+ [cytosol] + 7e-06 Molybdate [cytosol] + 7e-06 molybdopterin cytosine dinucleotide [cytosol] + 7e-06 molybdopterin guanine dinucleotide [cytosol] + 0.000223 Menaquinol 8 [cytosol] + 0.001345 two linked disacharide tripeptide murein units (uncrosslinked, middle of chain) [periplasm] + 0.000605 two disacharide linked murein units, tripeptide crosslinked tetrapeptide (A2pm->D-ala) (middle of chain) [periplasm] + 0.005381 two linked disacharide tetrapeptide murein units (uncrosslinked, middle of chain) [periplasm] + 0.005448 two disacharide linked murein units, tetrapeptide corsslinked tetrapeptide (A2pm->D-ala) (middle of chain) [periplasm] + 0.000673 three disacharide linked murein units (tetrapeptide crosslinked tetrapeptide (A2pm->D-ala) & tetrapeptide corsslinked tetrapeptide (A2pm->D-ala)) (middle of chain) [periplasm] + 0.001787 Nicotinamide adenine dinucleotide [cytosol] + 4.5e-05 Nicotinamide adenine dinucleotide - reduced [cytosol] + 0.000112 Nicotinamide adenine dinucleotide phosphate [cytosol] + 0.000335 Nicotinamide adenine dinucleotide phosphate - reduced [cytosol] + 0.012379 Ammonium [cytosol] + 0.000307 nickel [cytosol] + 0.012366 phosphatidylethanolamine (dihexadecanoyl, n-C16:0) [cytosol] + 0.031798 phosphatidylethanolamine (dihexadecanoyl, n-C16:0) [periplasm] + 0.009618 phosphatidylethanolamine (dihexadec-9enoyl, n-C16:1) [cytosol] + 0.024732 phosphatidylethanolamine (dihexadec-9enoyl, n-C16:1) [periplasm] + 0.004957 phosphatidylethanolamine (dioctadec-11-enoyl, n-C18:1) [cytosol] + 0.012747 phosphatidylethanolamine (dioctadec-11-enoyl, n-C18:1) [periplasm] + 0.005707 Phosphatidylglycerol (dihexadecanoyl, n-C16:0) [cytosol] + 0.004892 Phosphatidylglycerol (dihexadecanoyl, n-C16:0) [periplasm] + 0.004439 Phosphatidylglycerol (dihexadec-9-enoyl, n-C16:1) [cytosol] + 0.003805 Phosphatidylglycerol (dihexadec-9-enoyl, n-C16:1) [periplasm] + 0.002288 Phosphatidylglycerol (dioctadec-11-enoyl, n-C18:1) [cytosol] + 0.001961 Phosphatidylglycerol (dioctadec-11-enoyl, n-C18:1) [periplasm] + 0.180021 L-Phenylalanine [cytosol] + 0.000223 Protoheme [cytosol] + 0.214798 L-Proline [cytosol] + 0.03327 Putrescine [cytosol] + 0.000223 Pyridoxal 5'-phosphate [cytosol] + 0.000223 Ubiquinol-8 [cytosol] + 0.000223 Riboflavin [cytosol] + 0.209684 L-Serine [cytosol] + 0.000223 Siroheme [cytosol] + 0.004126 Sulfate [cytosol] + 0.006744 Spermidine [cytosol] + 9.8e-05 Succinyl-CoA [cytosol] + 0.000223 5,6,7,8-Tetrahydrofolate [cytosol] + 0.000223 Thiamine diphosphate [cytosol] + 0.246506 L-Threonine [cytosol] + 0.055234 L-Tryptophan [cytosol] + 0.133993 L-Tyrosine [cytosol] + 5.5e-05 Undecaprenyl diphosphate [cytosol] + 0.140101 UTP [cytosol] + 0.411184 L-Valine [cytosol] + 0.000324 Zinc [cytosol] => 53.95 ADP [cytosol] + 53.95 H+ [cytosol] + 53.9459 Phosphate [cytosol] + 0.749831 Diphosphate [cytosol]

Biomass reaction E. coli biomass objective function (iJO1366) - core - with 53.95 GAM estimate: 0.000223 10-Formyltetrahydrofolate [cytosol] + 2.6e-05 [2Fe-2S] iron-sulfur cluster [cytosol] + 0.000223 2-Octaprenyl-6-hydroxyphenol [cytosol] + 0.00026 [4Fe-4S] iron-sulfur cluster [cytosol] + 0.513689 L-Alanine [cytosol] + 0.000223 S-Adenosyl-L-methionine [cytosol] + 0.295792 L-Arginine [cytosol] + 0.241055 L-Asparagine [cytosol] + 0.241055 L-Aspartate [cytosol] + 54.1248 ATP [cytosol] + 0.000122 bis-molybdopterin guanine dinucleotide [cytosol] + 2e-06 Biotin [cytosol] + 0.005205 Calcium [cytosol] + 0.005205 Chloride [cytosol] + 0.000576 Coenzyme A [cytosol] + 2.5e-05 Co2+ [cytosol] + 0.133508 CTP [cytosol] + 0.000709 Cu2+ [cytosol] + 0.09158 L-Cysteine [cytosol] + 0.026166 dATP [cytosol] + 0.027017 dCTP [cytosol] + 0.027017 dGTP [cytosol] + 0.026166 dTTP [cytosol] + 0.000223 Flavin adenine dinucleotide oxidized [cytosol] + 0.006715 Fe2+ [cytosol] + 0.007808 Fe3+ [cytosol] + 0.26316 L-Glutamine [cytosol] + 0.26316 L-Glutamate [cytosol] + 0.612638 Glycine [cytosol] + 0.215096 GTP [cytosol] + 48.6015 H2O [cytosol] + 0.094738 L-Histidine [cytosol] + 0.290529 L-Isoleucine [cytosol] + 0.195193 potassium [cytosol] + 0.019456 KDO(2)-lipid IV(A) [extracellular space] + 0.450531 L-Leucine [cytosol] + 0.343161 L-Lysine [cytosol] + 0.153686 L-Methionine [cytosol] + 0.008675 magnesium [cytosol] + 0.000223 5,10-Methylenetetrahydrofolate [cytosol] + 0.000691 Mn2+ [cytosol] + 7e-06 Molybdate [cytosol] + 0.013894 two disacharide linked murein units, pentapeptide crosslinked tetrapeptide (A2pm->D-ala) (middle of chain) [periplasm] + 0.001831 Nicotinamide adenine dinucleotide [cytosol] + 0.000447 Nicotinamide adenine dinucleotide phosphate [cytosol] + 0.013013 Ammonium [cytosol] + 0.000323 nickel [cytosol] + 0.017868 phosphatidylethanolamine (dihexadecanoyl, n-C16:0) [cytosol] + 0.045946 phosphatidylethanolamine (dihexadecanoyl, n-C16:0) [periplasm] + 0.054154 phosphatidylethanolamine (dihexadec-9enoyl, n-C16:1) [cytosol] + 0.02106 phosphatidylethanolamine (dihexadec-9enoyl, n-C16:1) [periplasm] + 0.185265 L-Phenylalanine [cytosol] + 0.000223 Protoheme [cytosol] + 0.221055 L-Proline [cytosol] + 0.000223 Pyridoxal 5'-phosphate [cytosol] + 0.000223 Riboflavin [cytosol] + 0.215792 L-Serine [cytosol] + 0.000223 Siroheme [cytosol] + 0.004338 Sulfate [cytosol] + 0.000223 5,6,7,8-Tetrahydrofolate [cytosol] + 0.000223 Thiamine diphosphate [cytosol] + 0.253687 L-Threonine [cytosol] + 0.056843 L-Tryptophan [cytosol] + 0.137896 L-Tyrosine [cytosol] + 5.5e-05 Undecaprenyl diphosphate [cytosol] + 0.144104 UTP [cytosol] + 0.423162 L-Valine [cytosol] + 0.000341 Zinc [cytosol] => 53.95 ADP [cytosol] + 53.95 H+ [cytosol] + 53.9457 Phosphate [cytosol] + 0.773903 Diphosphate [cytosol]